Cardiolipin Biosynthesis CL(16:1(9Z)/18:1(9Z)/18:0/22:5(7Z,10Z,13Z,16Z,19Z)) (SMP0210058)

Organism: Homo sapiens
Category: Metabolic

Description:
Cardiolipin (CL) is an important component of the inner mitochondrial membrane where it constitutes about 20% of the total lipid composition. It is essential for the optimal function of numerous enzymes that are involved in mitochondrial energy metabolism (Wikipedia). Cardiolipin biosynthesis occurs mainly in the mitochondria, but there also exists an alternative synthesis route for CDP-diacylglycerol that takes place in the endoplasmic reticulum. This second route may supplement this pathway. All membrane-localized enzymes are coloured dark green in the image. First, dihydroxyacetone phosphate (or glycerone phosphate) from glycolysis is used by the cytosolic enzyme glycerol-3-phosphate dehydrogenase [NAD(+)] to synthesize sn-glycerol 3-phosphate. Second, the mitochondrial outer membrane enzyme glycerol-3-phosphate acyltransferase esterifies an acyl-group to the sn-1 position of sn-glycerol 3-phosphate to form 1-acyl-sn-glycerol 3-phosphate (lysophosphatidic acid or LPA). Third, the enzyme 1-acyl-sn-glycerol-3-phosphate acyltransferase converts LPA into phosphatidic acid (PA or 1,2-diacyl-sn-glycerol 3-phosphate) by esterifying an acyl-group to the sn-2 position of the glycerol backbone. PA is then transferred to the inner mitochondrial membrane to continue cardiolipin synthesis. Fourth, magnesium-dependent phosphatidate cytidylyltransferase catalyzes the conversion of PA into CDP-diacylglycerol. Fifth, CDP-diacylglycerol--glycerol-3-phosphate 3-phosphatidyltransferase synthesizes phosphatidylglycerophosphate (PGP). Sixth, phosphatidylglycerophosphatase and protein-tyrosine phosphatase dephosphorylates PGP to form phosphatidylglycerol (PG). Last, cardiolipin synthase catalyzes the synthesis of cardiolipin by transferring a phosphatidyl group from a second CDP-diacylglycerol to PG. It requires a divalent metal cation cofactor.

References:
PMID 16678169, PMID 21173190, PMID 22409430, PMID 16460752, PMID 24549054, PMID 7772607, PMID 14702039, PMID 17974005